A KEGG organism pathway
Organism: Aliivibrio fischeri ES114 (Prokaryotes > Bacteria > other Gammaproteobacteria > Aliivibrio)
Projected from a reference pathway through KEGG orthologs, so not all of it need apply to this organism.

[Reaction sequence 1 (genes listed for only part of it)]
Step 1: Pyruvate => (R)-2-Methylmalate. Reaction R07399. No gene is listed for this step.
Step 2: (R)-2-Methylmalate <=> 2-Methylmaleate. (R)-2-Methylmalate <=> 2-Methylmaleate + H2O (R03896, EC 4.2.1.35). Catalysed by 3-isopropylmalate/(R)-2-methylmalate dehydratase large subunit: leuC (VF_0293); 3-isopropylmalate/(R)-2-methylmalate dehydratase small subunit: leuD (VF_0292).
Step 3: 2-Methylmaleate <=> D-erythro-3-Methylmalate. 2-Methylmaleate + H2O <=> D-erythro-3-Methylmalate (R03898, EC 4.2.1.35). Catalysed by 3-isopropylmalate/(R)-2-methylmalate dehydratase large subunit: leuC; 3-isopropylmalate/(R)-2-methylmalate dehydratase small subunit: leuD.
Step 4: D-erythro-3-Methylmalate <=> 2-Oxobutanoate. 2-Oxobutanoate + CO2 + NADH + H+ <=> D-erythro-3-Methylmalate + NAD+ (R00994, EC 1.1.1.85). Catalysed by 3-isopropylmalate dehydrogenase: leuB (VF_0294).

[Further reactions]
Pyruvate => (S)-2-Acetolactate. (S)-2-Acetolactate + CO2 <=> 2 Pyruvate (R00226, EC 2.2.1.6). Catalysed by acetolactate synthase I/II/III large subunit: VF_0185, ilvI (VF_2263), ilvB (VF_2556); acetolactate synthase I/III small subunit: ilvH (VF_2262); acetolactate synthase II small subunit: ilvM (VF_2557).
Itaconate <=> Itaconyl-CoA. ATP + Itaconate + CoA <=> ADP + Orthophosphate + Itaconyl-CoA (R02404, EC 6.2.1.5). Catalysed by succinyl-CoA synthetase alpha subunit: sucD (VF_0826); succinyl-CoA synthetase beta subunit: sucC (VF_0825).

The pathway described above: C5-Branched dibasic acid metabolism - Aliivibrio fischeri ES114
KEGG pathway vfi00660
Class: Metabolism > Carbohydrate metabolism
